AGORA2 Corynebacterium argentoratense CNM 46305 c1: Phenylalanine metabolism
Organism: Corynebacterium argentoratense CNM 46305 c1
8 reactions and 8 genes.

reaction | equation | compartment | EC | gene rule | PMID
3-deoxy-D-arabino-heptulosonate 7-phosphate synthetase | D-Erythrose 4-phosphate + Water + Phosphoenolpyruvate => 2-Dehydro-3-deoxy-D-arabino-heptonate 7-phosphate + hydrogenphosphate | cytosol | 4.1.2.15 | unknown gene and VE31_RS01280 and unknown gene | -
3-dehydroquinate synthase | 2-Dehydro-3-deoxy-D-arabino-heptonate 7-phosphate => 3-Dehydroquinate + hydrogenphosphate | cytosol | 4.2.3.4 | VE31_RS02785 | -
3-dehydroquinate dehydratase, irreversible | 3-Dehydroquinate => 3-Dehydroshikimate + Water | cytosol | 4.2.1.10 | VE31_RS02790 | -
shikimate dehydrogenase | 3-Dehydroshikimate + proton + Nicotinamide adenine dinucleotide phosphate - reduced <=> Nicotinamide adenine dinucleotide phosphate + Shikimate | cytosol | 1.1.1.25 | VE31_RS02765 | -
shikimate kinase | ATP + Shikimate => ADP + proton + Shikimate 5-phosphate | cytosol | 2.7.1.71 | VE31_RS02780 | -
3-phosphoshikimate 1-carboxyvinyltransferase | Phosphoenolpyruvate + Shikimate 5-phosphate <=> 5-O-(1-Carboxyvinyl)-3-phosphoshikimate + hydrogenphosphate | cytosol | 2.5.1.19 | VE31_RS00445 | -
chorismate synthase | 5-O-(1-Carboxyvinyl)-3-phosphoshikimate => chorismate + hydrogenphosphate | cytosol | 4.2.3.5 | VE31_RS02775 | -
Phenylalanine Transaminase | 2-Oxoglutarate + L-phenylalanine <=> L-glutamate + keto-phenylpyruvate | cytosol | 2.6.1.1, 2.6.1.42, 2.6.1.5, 2.6.1.57, 2.6.1.58, 2.6.1.9 | unknown gene and VE31_RS02270 | -

Genes: VE31_RS02775, VE31_RS01280, VE31_RS02785, VE31_RS02790, VE31_RS02270, VE31_RS00445, VE31_RS02765, VE31_RS02780